AGORA2 Sarcina nov ERR2221241: Vitamin B6 metabolism
Organism: Sarcina nov ERR2221241
5 reactions and 2 genes.

1. Erythrose 4-phosphate dehydrogenase, EC 1.2.1.72
   D-Erythrose 4-phosphate + H2O + NAD+ ⇌ 4-Phospho-D-erythronate + 2 H+ + NADH  (cytosol)
   Genes: ERR2221241.contigs.RAST.CDS.1341

2. Pyridoxine biosynthesis glutamine amidotransferase, EC 2.4.2.-
   Glyceraldehyde 3-phosphate + L-glutamine + D-ribulose 5-phosphate(2-) → L-glutamate + 3 H2O + H+ + phosphate + Pyridoxal 5-phosphate  (cytosol)

3. Pyridoxamine Kinase, EC 2.7.1.35
   ATP + Pyridoxamine → ADP + H+ + Pyridoxamine 5-phosphate  (cytosol)
   Genes: ERR2221241.contigs.RAST.CDS.933

4. Pyridoxal Kinase, EC 2.7.1.35
   ATP + Pyridoxal → ADP + H+ + Pyridoxal 5-phosphate  (cytosol)
   Genes: ERR2221241.contigs.RAST.CDS.933

5. Pyridoxine Kinase, EC 2.7.1.35
   ATP + Pyridoxine → ADP + H+ + Pyridoxine 5-phosphate  (cytosol)
   Genes: ERR2221241.contigs.RAST.CDS.933

Genes: ERR2221241.contigs.RAST.CDS.1341, ERR2221241.contigs.RAST.CDS.933